A KEGG organism pathway
Organism: Legionella pneumophila Paris (serogroup 1) (Prokaryotes > Bacteria > other Gammaproteobacteria > Legionella)
The steps and any description are KEGG's general ones. This genome's genes are matched to them by orthology.

Reaction sequence 1
Step 1: Acetyl-CoA <=> Acetyl phosphate. Acetyl-CoA + Orthophosphate <=> CoA + Acetyl phosphate (R00230, EC 2.3.1.8). Catalysed by phosphate acetyltransferase: pta (lpp2215).
Step 2: Acetyl phosphate <=> Acetate. ATP + Acetate <=> ADP + Acetyl phosphate (R00315, EC 2.7.2.1). Catalysed by acetate kinase: ack (lpp2216).

Further reactions
  L-Glutamate => 2-Oxoglutarate. L-Glutamate + NAD+ + H2O <=> 2-Oxoglutarate + Ammonia + NADH + H+ (R00243, EC 1.4.1.2). Catalysed by glutamate dehydrogenase: lpp1539, lpp0315.
  Taurine => 5-L-Glutamyl-taurine. (5-L-Glutamyl)-peptide + Taurine <=> Peptide + 5-L-Glutamyl-taurine (R01687, EC 2.3.2.2). Catalysed by gamma-glutamyltranspeptidase / glutathione hydrolase: lpp0610.
  L-Alanine <=> Pyruvate. L-Alanine + NAD+ + H2O <=> Pyruvate + Ammonia + NADH + H+ (R00396, EC 1.4.1.1). Catalysed by alanine dehydrogenase: ald (lpp0986).

The pathway described above: Taurine and hypotaurine metabolism - Legionella pneumophila Paris (serogroup 1)
KEGG pathway lpp00430
Class: Metabolism > Metabolism of other amino acids

Modules complete in this genome
  Phosphate acetyltransferase-acetate kinase pathway, acetyl-CoA => acetate (M00579)
